Glycerophospholipid metabolism in Shigella dysenteriae 155 74 (part 1 of 2)
Subsystem of AGORA2 Shigella dysenteriae 155 74, a genome-scale metabolic model of Shigella dysenteriae 155 74, version 2.01. It holds 190 reactions and 24 genes.

1. 14-methyl-hexa-decanoyl-ACP[acyl-carrier-protein] transferase, EC 2.3.1.180
   14-methyl-hexa-decanoyl-ACP + CoA ⇌ acyl carrier protein + fa12coa,Anteiso-C17:0 CoA Anteisoheptadecanoyl-CoA  (cytosol)
   Genes: SD15574_RS13800
   MetaNetX MNXR53361

2. 2-methylbutanoyl-CoA[acyl-carrier-protein] transferase, EC 2.3.1.180
   2-methylbutanoyl-CoA(4-) + acyl carrier protein ⇌ 2-methylbutanoyl-ACP,2-methylbutyryl-ACP + CoA  (cytosol)
   Genes: SD15574_RS13800
   MetaNetX MNXR53357

3. 12-methyl-tetra-decanoyl-ACP[acyl-carrier-protein] transferase, EC 2.3.1.180
   12-methyl-tetra-decanoyl-ACP + CoA ⇌ acyl carrier protein + fa4coa,Anteiso-C15:0 CoA Anteisopentadecanoyl-CoA  (cytosol)
   Genes: SD15574_RS13800
   MetaNetX MNXR53360

4. 2-methylpropionyl-CoA[acyl-carrier-protein] transferase, EC 2.3.1.180
   acyl carrier protein + isobutyryl-CoA(4-) ⇌ 2-methylpropionyl-ACP,isobutyryl-ACP + CoA  (cytosol)
   Genes: SD15574_RS13800
   MetaNetX MNXR53359

5. 14-methyl-pentadecanoyl-ACP[acyl-carrier-protein] transferase, EC 2.3.1.180
   14-methyl-pentadecanoyl-ACP + CoA ⇌ acyl carrier protein + fa6coa,Iso-C16:0 CoA Isohexadecanoyl-CoA  (cytosol)
   Genes: SD15574_RS13800
   MetaNetX MNXR53365

6. 15-methyl-hexa-decanoyl-ACP[acyl-carrier-protein] transferase, EC 2.3.1.180
   15-methyl-hexa-decanoyl-ACP + CoA ⇌ acyl carrier protein + fa11coa, Iso-C17:0 CoA Isoheptadecanoyl-CoA  (cytosol)
   Genes: SD15574_RS13800
   MetaNetX MNXR53363

7. 13-methyl-tetra-decanoyl-ACP[acyl-carrier-protein] transferase, EC 2.3.1.180
   13-methyl-tetra-decanoyl-ACP + CoA ⇌ acyl carrier protein + fa3coa,Iso-C15:0 CoA Isopentadecanoyl-CoA  (cytosol)
   Genes: SD15574_RS13800
   MetaNetX MNXR53362

8. 12-methyl-tridecanoyl-ACP[acyl-carrier-protein] transferase, EC 2.3.1.180
   12-methyl-tridecanoyl-ACP + CoA ⇌ acyl carrier protein + fa1coa,Iso-C14:0 CoA Isotetradecanoyl-CoA  (cytosol)
   Genes: SD15574_RS13800
   MetaNetX MNXR53364

9. 3-methylbutanoyl-CoA[acyl-carrier-protein] transferase, EC 2.3.1.180
   acyl carrier protein + Isovaleryl-CoA ⇌ 3-methylbutanoyl-ACP,isovaleryl-ACP + CoA  (cytosol)
   Genes: SD15574_RS13800
   MetaNetX MNXR53358

10. hexadecanoyl-ACP[acyl-carrier-protein] transferase, EC 2.3.1.180
   CoA + Palmitoyl-ACP (n-C16:0ACP) ⇌ acyl carrier protein + Palmitoyl-CoA (n-C16:0CoA)  (cytosol)
   Genes: SD15574_RS13800
   MetaNetX MNXR78083

11. stearyl-ACP[acyl-carrier-protein] transferase, EC 2.3.1.180
   CoA + Octadecanoyl-ACP (n-C18:0ACP) ⇌ acyl carrier protein + Stearoyl-CoA (n-C18:0CoA)  (cytosol)
   Genes: SD15574_RS13800
   MetaNetX MNXR53368

12. tetradecanoyl-ACP[acyl-carrier-protein] transferase, EC 2.3.1.180
   CoA + Myristoyl-ACP (n-C14:0ACP) ⇌ acyl carrier protein + Tetradecanoyl-CoA (n-C14:0CoA)  (cytosol)
   Genes: SD15574_RS13800
   MetaNetX MNXR53366

13. myristoyl-1-acylglycerol-3-phosphate O-acyltransferase, EC 2.3.1.51
   1-tetradecanoyl-sn-glycerol 3-phosphate + Tetradecanoyl-CoA (n-C14:0CoA) → CoA + 1,2-ditetradecanoyl-sn-glycerol 3-phosphate  (cytosol)
   Genes: SD15574_RS07705
   MetaNetX MNXR94333

14. CDP-diacylglycerol synthetase (n-C14:0), EC 2.7.7.41
   CTP + H+ + 1,2-ditetradecanoyl-sn-glycerol 3-phosphate → CDP-1,2-ditetradecanoylglycerol + Diphosphate  (cytosol)
   Genes: SD15574_RS19285
   MetaNetX MNXR82152

15. CDP-Diacylglycerol pyrophostatase (n-C14:0), EC 3.6.1.26
   CDP-1,2-ditetradecanoylglycerol + H2O → CMP + 2 H+ + 1,2-ditetradecanoyl-sn-glycerol 3-phosphate  (cytosol)
   Genes: SD15574_RS03840
   MetaNetX MNXR81884

16. Phosphatidylglycerol synthase (n-C14:0), EC 2.7.8.5
   CDP-1,2-ditetradecanoylglycerol + Glycerol 3-phosphate → CMP + H+ + Phosphatidylglycerophosphate (ditetradecanoyl, n-C14:0)  (cytosol)
   Genes: SD15574_RS16025
   MetaNetX MNXR69693

17. phosphatidylglycerol phosphate phosphatase (n-C14:0), EC 3.1.3.27
   H2O + Phosphatidylglycerophosphate (ditetradecanoyl, n-C14:0) → Phosphatidylglycerol (ditetradecanoyl, n-C14:0) + phosphate  (cytosol)
   Genes: SD15574_RS04715 or SD15574_RS19930
   MetaNetX MNXR94243

18. myristoyl-cardiolipin synthase, EC 2.7.8.-
   2 Phosphatidylglycerol (ditetradecanoyl, n-C14:0) ⇌ cardiolipin (tetratetradecanoyl, n-C14:0) + Glycerol  (cytosol)
   Genes: SD15574_RS11980 or SD15574_RS19745
   MetaNetX MNXR94338

19. palmitoyl-cardiolipin synthase, EC 2.7.8.-
   2 Phosphatidylglycerol (dihexadecanoyl, n-C16:0) ⇌ cardiolipin (tetrahexadecanoyl, n-C16:0) + Glycerol  (cytosol)
   Genes: SD15574_RS11980 or SD15574_RS19745
   MetaNetX MNXR80553

20. stearoyl-cardiolipin synthase, EC 2.7.8.-
   2 Phosphatidylglycerol (dioctadecanoyl, n-C18:0) ⇌ cardiolipin (tetraoctadecanoyl, n-C18:0) + Glycerol  (cytosol)
   Genes: SD15574_RS11980 or SD15574_RS19745
   MetaNetX MNXR80555

21. anteisopentadecanoyl-cardiolipin synthase, EC 2.7.8.-
   2 Phosphatidylglycerol (12-methyl-tetradecanoyl, anteiso-C15) ⇌ cardiolipin (12-methyl-tetradecanoyl, anteiso-C15) + Glycerol  (cytosol)
   Genes: SD15574_RS19745 or SD15574_RS11980
   MetaNetX MNXR80560

22. anteisoheptadecanoyl-cardiolipin synthase, EC 2.7.8.-
   2 Phosphatidylglycerol (14-methyl-hexadecanoyl, anteiso-C17) ⇌ cardiolipin (14-methyl-hexadecanoyl, anteiso-C17) + Glycerol  (cytosol)
   Genes: SD15574_RS19745 or SD15574_RS11980
   MetaNetX MNXR80557

23. isotetradecanoyl-cardiolipin synthase, EC 2.7.8.-
   2 Phosphatidylglycerol (12-methyltridecanoyl, iso-C14) ⇌ cardiolipin (12-methyl-tridecanoyl, iso-C14) + Glycerol  (cytosol)
   Genes: SD15574_RS19745 or SD15574_RS11980
   MetaNetX MNXR80558

24. isopentadecanoyl-cardiolipin synthase, EC 2.7.8.-
   2 Phosphatidylglycerol (13-methyltetradecanoyl, iso-C15) ⇌ cardiolipin (13-methyl-tetradecanoyl, iso-C15) + Glycerol  (cytosol)
   Genes: SD15574_RS11980 or SD15574_RS19745
   MetaNetX MNXR80559

25. isohexadecanoyl-cardiolipin synthase, EC 2.7.8.-
   2 Phosphatidylglycerol (14-methylpentadecanoyl, iso-C16) ⇌ cardiolipin (14-methyl-pentadecanoyl, iso-C16) + Glycerol  (cytosol)
   Genes: SD15574_RS19745 or SD15574_RS11980
   MetaNetX MNXR80561

26. isoheptadecanoyl-cardiolipin synthase, EC 2.7.8.-
   2 Phosphatidylglycerol (15-methyl-hexadecanoyl, iso-C17) ⇌ cardiolipin (15-methyl-hexadecanoyl, iso-C17) + Glycerol  (cytosol)
   Genes: SD15574_RS11980 or SD15574_RS19745
   MetaNetX MNXR80556

27. Glycerol dehydrogenase, EC 1.1.1.6
   Glycerol + NAD+ → glycerone + H+ + NADH  (cytosol)
   Genes: SD15574_RS18295
   MetaNetX MNXR69172

28. Glycerol Kinase, EC 2.7.1.30
   ATP + Glycerol → ADP + Glycerol 3-phosphate + H+  (cytosol)
   Genes: SD15574_RS03875
   Rhea 21647; KEGG R00847; MetaNetX MNXR100348

29. glycerol-3-phosphate acyltransferase (C12:0), EC 2.3.1.15
   Dodecanoyl-ACP (n-C12:0ACP) + Glycerol 3-phosphate → 1-acyl-sn-glycerol 3-phosphate(2-) + acyl carrier protein  (cytosol)
   Genes: SD15574_RS01860 or (SD15574_RS07665 and SD15574_RS0124505)
   MetaNetX MNXR55513

30. 1-tetradecanoyl-sn-glycerol 3-phosphate O-acyltransferase (n-C12:0), EC 2.3.1.51
   1-acyl-sn-glycerol 3-phosphate(2-) + Dodecanoyl-ACP (n-C12:0ACP) → acyl carrier protein + 1,2-didodecanoyl-sn-glycerol 3-phosphate  (cytosol)
   Genes: SD15574_RS07705
   MetaNetX MNXR68311

31. CDP-diacylglycerol synthetase (n-C12:0), EC 2.7.7.41
   CTP + H+ + 1,2-didodecanoyl-sn-glycerol 3-phosphate → CDP-1,2-didodecanoylglycerol + Diphosphate  (cytosol)
   Genes: SD15574_RS19285
   MetaNetX MNXR68647

32. CDP-Diacylglycerol pyrophostatase (n-C12:0), EC 3.6.1.26
   CDP-1,2-didodecanoylglycerol + H2O → CMP + 2 H+ + 1,2-didodecanoyl-sn-glycerol 3-phosphate  (cytosol)
   Genes: SD15574_RS03840
   MetaNetX MNXR68488

33. Phosphatidylglycerol synthase (n-C12:0), EC 2.7.8.5
   CDP-1,2-didodecanoylglycerol + Glycerol 3-phosphate → CMP + H+ + Phosphatidylglycerophosphate (didodecanoyl, n-C12:0)  (cytosol)
   Genes: SD15574_RS16025
   MetaNetX MNXR69692

34. phosphatidylglycerol phosphate phosphatase (n-C14:0), EC 3.1.3.27
   H2O + Phosphatidylglycerophosphate (didodecanoyl, n-C12:0) → Phosphatidylglycerol (didodecanoyl, n-C12:0) + phosphate  (cytosol)
   Genes: SD15574_RS04715 or SD15574_RS19930
   MetaNetX MNXR69680

35. Phosphatidylserine syntase (n-C12:0), EC 2.7.8.8
   CDP-1,2-didodecanoylglycerol + L-serine → CMP + H+ + phosphatidylserine (didodecanoyl, n-C12:0)  (cytosol)
   Genes: SD15574_RS09880
   MetaNetX MNXR69812

36. Phosphatidylserine decarboxylase (n-C12:0), EC 4.1.1.65
   H+ + phosphatidylserine (didodecanoyl, n-C12:0) → CO2 + phosphatidylethanolamine (didodecanoyl, n-C12:0)  (cytosol)
   Genes: SD15574_RS01055
   MetaNetX MNXR84034

37. Lysophospholipase L1 (2-acylglycerophosphotidate, n-C12:0), EC 3.1.1.5
   1-acyl-sn-glycerol 3-phosphate(2-) + H2O → laurate + Glycerol 3-phosphate + H+  (cytosol)
   Genes: SD15574_RS03450
   MetaNetX MNXR3269

38. glycerol-3-phosphate acyltransferase (C14:0), EC 2.3.1.15
   Glycerol 3-phosphate + Myristoyl-ACP (n-C14:0ACP) → 1-tetradecanoyl-sn-glycerol 3-phosphate + acyl carrier protein  (cytosol)
   Genes: SD15574_RS01860 or (SD15574_RS07665 and SD15574_RS0124505)
   MetaNetX MNXR69065

39. 1-tetradecanoyl-sn-glycerol 3-phosphate O-acyltransferase (n-C14:0), EC 2.3.1.51
   1-tetradecanoyl-sn-glycerol 3-phosphate + Myristoyl-ACP (n-C14:0ACP) → acyl carrier protein + 1,2-ditetradecanoyl-sn-glycerol 3-phosphate  (cytosol)
   Genes: SD15574_RS07705
   MetaNetX MNXR81582

40. Lysophospholipase L1 (2-acylglycerophosphotidate, n-C14:0), EC 3.1.1.5
   1-tetradecanoyl-sn-glycerol 3-phosphate + H2O → Glycerol 3-phosphate + H+ + tetradecanoate (n-C14:0)  (cytosol)
   Genes: SD15574_RS03450
   MetaNetX MNXR3270

41. glycerol-3-phosphate acyltransferase (C14:1), EC 2.3.1.15
   Glycerol 3-phosphate + cis-tetradec-7-enoyl-[acyl-carrier protein] (n-C14:1) → 1-tetradec-7-enoyl-sn-glycerol 3-phosphate + acyl carrier protein  (cytosol)
   Genes: SD15574_RS01860 or (SD15574_RS07665 and SD15574_RS0124505)
   MetaNetX MNXR69066

42. 1-tetradec-7-enoyl-sn-glycerol 3-phosphate O-acyltransferase (n-C14:1), EC 2.3.1.51
   1-tetradec-7-enoyl-sn-glycerol 3-phosphate + cis-tetradec-7-enoyl-[acyl-carrier protein] (n-C14:1) → acyl carrier protein + 1,2-ditetradec-7-enoyl-sn-glycerol 3-phosphate  (cytosol)
   Genes: SD15574_RS07705
   MetaNetX MNXR68313

43. CDP-diacylglycerol synthetase (n-C14:1), EC 2.7.7.41
   CTP + H+ + 1,2-ditetradec-7-enoyl-sn-glycerol 3-phosphate → CDP-1,2-ditetradec-7-enoylglycerol + Diphosphate  (cytosol)
   Genes: SD15574_RS19285
   MetaNetX MNXR68649

44. CDP-Diacylglycerol pyrophostatase (n-C14:1), EC 3.6.1.26
   CDP-1,2-ditetradec-7-enoylglycerol + H2O → CMP + 2 H+ + 1,2-ditetradec-7-enoyl-sn-glycerol 3-phosphate  (cytosol)
   Genes: SD15574_RS03840
   MetaNetX MNXR68490

45. Phosphatidylglycerol synthase (n-C14:1), EC 2.7.8.5
   CDP-1,2-ditetradec-7-enoylglycerol + Glycerol 3-phosphate → CMP + H+ + Phosphatidylglycerophosphate (ditetradec-7-enoyl, n-C14:1)  (cytosol)
   Genes: SD15574_RS16025
   MetaNetX MNXR69694

46. phosphatidylglycerol phosphate phosphatase (n-C14:1), EC 3.1.3.27
   H2O + Phosphatidylglycerophosphate (ditetradec-7-enoyl, n-C14:1) → Phosphatidylglycerol (ditetradec-7-enoyl, n-C14:1) + phosphate  (cytosol)
   Genes: SD15574_RS04715 or SD15574_RS19930
   MetaNetX MNXR94244

47. Phosphatidylserine syntase (n-C14:1), EC 2.7.8.8
   CDP-1,2-ditetradec-7-enoylglycerol + L-serine → CMP + H+ + phosphatidylserine (ditetradec-7-enoyl, n-C14:1)  (cytosol)
   Genes: SD15574_RS09880
   MetaNetX MNXR69814

48. Phosphatidylserine decarboxylase (n-C14:1), EC 4.1.1.65
   H+ + phosphatidylserine (ditetradec-7-enoyl, n-C14:1) → CO2 + phosphatidylethanolamine (ditetradec-7-enoyl, n-C14:1)  (cytosol)
   Genes: SD15574_RS01055
   MetaNetX MNXR94266

49. Lysophospholipase L1 (2-acylglycerophosphotidate, n-C14:1), EC 3.1.1.5
   1-tetradec-7-enoyl-sn-glycerol 3-phosphate + H2O → Glycerol 3-phosphate + H+ + tetradecenoate (n-C14:1)  (cytosol)
   Genes: SD15574_RS03450
   MetaNetX MNXR69333

50. glycerol-3-phosphate acyltransferase (C16:0), EC 2.3.1.15
   Glycerol 3-phosphate + Palmitoyl-ACP (n-C16:0ACP) → 1-hexadecanoyl-sn-glycerol 3-phosphate + acyl carrier protein  (cytosol)
   Genes: SD15574_RS01860 or (SD15574_RS0124505 and SD15574_RS07665)
   MetaNetX MNXR69067

51. palmitoyl-1-acylglycerol-3-phosphate O-acyltransferase, EC 2.3.1.51
   1-hexadecanoyl-sn-glycerol 3-phosphate + Palmitoyl-CoA (n-C16:0CoA) → CoA + 1,2-dihexadecanoyl-sn-glycerol 3-phosphate  (cytosol)
   Genes: SD15574_RS07705
   MetaNetX MNXR94332

52. CDP-diacylglycerol synthetase (n-C16:0), EC 2.7.7.41
   CTP + H+ + 1,2-dihexadecanoyl-sn-glycerol 3-phosphate → CDP-1,2-dihexadecanoylglycerol + Diphosphate  (cytosol)
   Genes: SD15574_RS19285
   MetaNetX MNXR82153

53. CDP-Diacylglycerol pyrophostatase (n-C16:0), EC 3.6.1.26
   CDP-1,2-dihexadecanoylglycerol + H2O → CMP + 2 H+ + 1,2-dihexadecanoyl-sn-glycerol 3-phosphate  (cytosol)
   Genes: SD15574_RS03840
   MetaNetX MNXR81885

54. Phosphatidylglycerol synthase (n-C16:0), EC 2.7.8.5
   CDP-1,2-dihexadecanoylglycerol + Glycerol 3-phosphate → CMP + H+ + Phosphatidylglycerophosphate (dihexadecanoyl, n-C16:0)  (cytosol)
   Genes: SD15574_RS16025
   MetaNetX MNXR69695

55. phosphatidylglycerol phosphate phosphatase (n-C16:0), EC 3.1.3.27
   H2O + Phosphatidylglycerophosphate (dihexadecanoyl, n-C16:0) → Phosphatidylglycerol (dihexadecanoyl, n-C16:0) + phosphate  (cytosol)
   Genes: SD15574_RS04715 or SD15574_RS19930
   MetaNetX MNXR69683

56. Phosphatidylserine syntase (n-C16:0), EC 2.7.8.8
   CDP-1,2-dihexadecanoylglycerol + L-serine → CMP + H+ + phosphatidylserine (dihexadecanoyl, n-C16:0)  (cytosol)
   Genes: SD15574_RS09880
   MetaNetX MNXR69815

57. Phosphatidylserine decarboxylase (n-C16:0), EC 4.1.1.65
   H+ + phosphatidylserine (dihexadecanoyl, n-C16:0) → CO2 + phosphatidylethanolamine (dihexadecanoyl, n-C16:0)  (cytosol)
   Genes: SD15574_RS01055
   MetaNetX MNXR69804

58. 1-hexadecanoyl-sn-glycerol 3-phosphate O-acyltransferase (n-C16:0), EC 2.3.1.51
   1-hexadecanoyl-sn-glycerol 3-phosphate + Palmitoyl-ACP (n-C16:0ACP) → acyl carrier protein + 1,2-dihexadecanoyl-sn-glycerol 3-phosphate  (cytosol)
   Genes: SD15574_RS07705
   MetaNetX MNXR81583

59. Lysophospholipase L1 (2-acylglycerophosphotidate, n-C16:0), EC 3.1.1.5
   1-hexadecanoyl-sn-glycerol 3-phosphate + H2O → Glycerol 3-phosphate + H+ + Hexadecanoate (n-C16:0)  (cytosol)
   Genes: SD15574_RS03450
   MetaNetX MNXR69334

60. glycerol-3-phosphate acyltransferase (C16:1), EC 2.3.1.15
   Glycerol 3-phosphate + cis-hexadec-9-enoyl-[acyl-carrier protein] (n-C16:1) → 1-hexadec-9-enoyl-sn-glycerol 3-phosphate + acyl carrier protein  (cytosol)
   Genes: SD15574_RS01860 or (SD15574_RS07665 and SD15574_RS0124505)
   MetaNetX MNXR82925

61. 1-hexadec-7-enoyl-sn-glycerol 3-phosphate O-acyltransferase (n-C16:1), EC 2.3.1.51
   1-hexadec-9-enoyl-sn-glycerol 3-phosphate + cis-hexadec-9-enoyl-[acyl-carrier protein] (n-C16:1) → acyl carrier protein + 1,2-dihexadec-9-enoyl-sn-glycerol 3-phosphate  (cytosol)
   Genes: SD15574_RS07705
   MetaNetX MNXR81585

62. CDP-diacylglycerol synthetase (n-C16:1), EC 2.7.7.41
   CTP + H+ + 1,2-dihexadec-9-enoyl-sn-glycerol 3-phosphate → CDP-1,2-dihexadec-9-enoylglycerol + Diphosphate  (cytosol)
   Genes: SD15574_RS19285
   MetaNetX MNXR68652

63. CDP-Diacylglycerol pyrophostatase (n-C16:1), EC 3.6.1.26
   CDP-1,2-dihexadec-9-enoylglycerol + H2O → CMP + 2 H+ + 1,2-dihexadec-9-enoyl-sn-glycerol 3-phosphate  (cytosol)
   Genes: SD15574_RS03840
   MetaNetX MNXR68493

64. Phosphatidylglycerol synthase (n-C16:1), EC 2.7.8.5
   CDP-1,2-dihexadec-9-enoylglycerol + Glycerol 3-phosphate → CMP + H+ + Phosphatidylglycerophosphate (dihexadec-9-enoyl, n-C16:1)  (cytosol)
   Genes: SD15574_RS16025
   MetaNetX MNXR69697

65. phosphatidylglycerol phosphate phosphatase (n-C16:1), EC 3.1.3.27
   H2O + Phosphatidylglycerophosphate (dihexadec-9-enoyl, n-C16:1) → Phosphatidylglycerol (dihexadec-9-enoyl, n-C16:1) + phosphate  (cytosol)
   Genes: SD15574_RS04715 or SD15574_RS19930
   MetaNetX MNXR69685

66. Phosphatidylserine syntase (n-C16:1), EC 2.7.8.8
   CDP-1,2-dihexadec-9-enoylglycerol + L-serine → CMP + H+ + phosphatidylserine (dihexadec-9-enoyl, n-C16:1)  (cytosol)
   Genes: SD15574_RS09880
   MetaNetX MNXR69816

67. Phosphatidylserine decarboxylase (n-C16:1), EC 4.1.1.65
   H+ + phosphatidylserine (dihexadec-9-enoyl, n-C16:1) → CO2 + phosphatidylethanolamine (dihexadec-9enoyl, n-C16:1)  (cytosol)
   Genes: SD15574_RS01055
   MetaNetX MNXR84036

68. Lysophospholipase L1 (2-acylglycerophosphotidate, n-C16:1), EC 3.1.1.5
   1-hexadec-9-enoyl-sn-glycerol 3-phosphate + H2O → Glycerol 3-phosphate + H+ + Hexadecenoate (n-C16:1)  (cytosol)
   Genes: SD15574_RS03450
   MetaNetX MNXR80380

69. glycerol-3-phosphate acyltransferase (C18:0), EC 2.3.1.15
   Glycerol 3-phosphate + Octadecanoyl-ACP (n-C18:0ACP) → 1-octadecanoyl-sn-glycerol 3-phosphate + acyl carrier protein  (cytosol)
   Genes: SD15574_RS01860 or (SD15574_RS0124505 and SD15574_RS07665)
   MetaNetX MNXR82926

70. stearoyl-1-acylglycerol-3-phosphate O-acyltransferase, EC 2.3.1.51
   1-octadecanoyl-sn-glycerol 3-phosphate + Stearoyl-CoA (n-C18:0CoA) → CoA + 1,2-dioctadecanoyl-sn-glycerol 3-phosphate  (cytosol)
   Genes: SD15574_RS07705
   MetaNetX MNXR94334

71. CDP-diacylglycerol synthetase (n-C18:0), EC 2.7.7.41
   CTP + H+ + 1,2-dioctadecanoyl-sn-glycerol 3-phosphate → CDP-1,2-dioctadecanoylglycerol + Diphosphate  (cytosol)
   Genes: SD15574_RS19285
   MetaNetX MNXR82154

72. CDP-Diacylglycerol pyrophostatase (n-C18:0), EC 3.6.1.26
   CDP-1,2-dioctadecanoylglycerol + H2O → CMP + 2 H+ + 1,2-dioctadecanoyl-sn-glycerol 3-phosphate  (cytosol)
   Genes: SD15574_RS03840
   MetaNetX MNXR81886

73. Phosphatidylglycerol synthase (n-C18:0), EC 2.7.8.5
   CDP-1,2-dioctadecanoylglycerol + Glycerol 3-phosphate → CMP + H+ + Phosphatidylglycerophosphate (dioctadecanoyl, n-C18:0)  (cytosol)
   Genes: SD15574_RS16025
   MetaNetX MNXR69698

74. phosphatidylglycerol phosphate phosphatase (n-C18:0), EC 3.1.3.27
   H2O + Phosphatidylglycerophosphate (dioctadecanoyl, n-C18:0) → Phosphatidylglycerol (dioctadecanoyl, n-C18:0) + phosphate  (cytosol)
   Genes: SD15574_RS04715 or SD15574_RS19930
   MetaNetX MNXR69686

75. Phosphatidylserine syntase (n-C18:0), EC 2.7.8.8
   CDP-1,2-dioctadecanoylglycerol + L-serine → CMP + H+ + phosphatidylserine (dioctadecanoyl, n-C18:0)  (cytosol)
   Genes: SD15574_RS09880
   MetaNetX MNXR69817

76. Phosphatidylserine decarboxylase (n-C18:0), EC 4.1.1.65
   H+ + phosphatidylserine (dioctadecanoyl, n-C18:0) → CO2 + phosphatidylethanolamine (dioctadecanoyl, n-C18:0)  (cytosol)
   Genes: SD15574_RS01055
   MetaNetX MNXR69806

77. 1-octadecanoyl-sn-glycerol 3-phosphate O-acyltransferase (n-C18:0), EC 2.3.1.51
   1-octadecanoyl-sn-glycerol 3-phosphate + Octadecanoyl-ACP (n-C18:0ACP) → acyl carrier protein + 1,2-dioctadecanoyl-sn-glycerol 3-phosphate  (cytosol)
   Genes: SD15574_RS07705
   MetaNetX MNXR81586

78. Lysophospholipase L1 (2-acylglycerophosphotidate, n-C18:0), EC 3.1.1.5
   1-octadecanoyl-sn-glycerol 3-phosphate + H2O → Glycerol 3-phosphate + H+ + octadecanoate (n-C18:0)  (cytosol)
   Genes: SD15574_RS03450
   MetaNetX MNXR69336

79. glycerol-3-phosphate acyltransferase (C18:1), EC 2.3.1.15
   Glycerol 3-phosphate + cis-octadec-11-enoyl-[acyl-carrier protein] (n-C18:1) → 1-octadec-11-enoyl-sn-glycerol 3-phosphate + acyl carrier protein  (cytosol)
   Genes: SD15574_RS01860 or (SD15574_RS07665 and SD15574_RS0124505)
   MetaNetX MNXR82928

80. 1-octadec-7-enoyl-sn-glycerol 3-phosphate O-acyltransferase (n-C18:1), EC 2.3.1.51
   1-octadec-11-enoyl-sn-glycerol 3-phosphate + cis-octadec-11-enoyl-[acyl-carrier protein] (n-C18:1) → acyl carrier protein + 1,2-dioctadec-11-enoyl-sn-glycerol 3-phosphate  (cytosol)
   Genes: SD15574_RS07705
   MetaNetX MNXR81588

81. CDP-diacylglycerol synthetase (n-C18:1), EC 2.7.7.41
   CTP + H+ + 1,2-dioctadec-11-enoyl-sn-glycerol 3-phosphate → CDP-1,2-dioctadec-11-enoylglycerol + Diphosphate  (cytosol)
   Genes: SD15574_RS19285
   MetaNetX MNXR68654

82. CDP-Diacylglycerol pyrophostatase (n-C18:1), EC 3.6.1.26
   CDP-1,2-dioctadec-11-enoylglycerol + H2O → CMP + 2 H+ + 1,2-dioctadec-11-enoyl-sn-glycerol 3-phosphate  (cytosol)
   Genes: SD15574_RS03840
   MetaNetX MNXR68495

83. Phosphatidylglycerol synthase (n-C18:1), EC 2.7.8.5
   CDP-1,2-dioctadec-11-enoylglycerol + Glycerol 3-phosphate → CMP + H+ + Phosphatidylglycerophosphate (dioctadec-11-enoyl, n-C18:1)  (cytosol)
   Genes: SD15574_RS16025
   MetaNetX MNXR69699

84. phosphatidylglycerol phosphate phosphatase (n-C18:1), EC 3.1.3.27
   H2O + Phosphatidylglycerophosphate (dioctadec-11-enoyl, n-C18:1) → Phosphatidylglycerol (dioctadec-11-enoyl, n-C18:1) + phosphate  (cytosol)
   Genes: SD15574_RS04715 or SD15574_RS19930
   MetaNetX MNXR69687

85. Phosphatidylserine syntase (n-C18:1), EC 2.7.8.8
   CDP-1,2-dioctadec-11-enoylglycerol + L-serine → CMP + H+ + phosphatidylserine (dioctadec-11-enoyl, n-C18:1)  (cytosol)
   Genes: SD15574_RS09880
   MetaNetX MNXR69818

86. Phosphatidylserine decarboxylase (n-C18:1), EC 4.1.1.65
   H+ + phosphatidylserine (dioctadec-11-enoyl, n-C18:1) → CO2 + phosphatidylethanolamine (dioctadec-11-enoyl, n-C18:1)  (cytosol)
   Genes: SD15574_RS01055
   MetaNetX MNXR69807

87. Lysophospholipase L1 (2-acylglycerophosphotidate, n-C18:1), EC 3.1.1.5
   1-octadec-11-enoyl-sn-glycerol 3-phosphate + H2O → Glycerol 3-phosphate + H+ + octadecenoate (n-C18:1)  (cytosol)
   Genes: SD15574_RS03450
   MetaNetX MNXR69337

88. anteisopentadecanoyl-glycerol-3-phosphate O-acyltransferase, EC 2.3.1.15
   fa4coa,Anteiso-C15:0 CoA Anteisopentadecanoyl-CoA + Glycerol 3-phosphate + H+ → 1-anteisopentadecanoyl-sn-glycerol 3-phosphate (12-methyl-tetradecanoyl, anteiso-C15) + CoA  (cytosol)
   Genes: SD15574_RS01860 or (SD15574_RS07665 and SD15574_RS0124505)
   MetaNetX MNXR28666

89. anteisopentadecanoyl-1-acylglycerol-3-phosphate O-acyltransferase, EC 2.3.1.51
   1-anteisopentadecanoyl-sn-glycerol 3-phosphate (12-methyl-tetradecanoyl, anteiso-C15) + fa4coa,Anteiso-C15:0 CoA Anteisopentadecanoyl-CoA → CoA + H+ + 1,2-dianteisopentadecanoyl-sn-glycerol 3-phosphate (12-methyl-tetradecanoyl, anteiso-C15)  (cytosol)
   Genes: SD15574_RS07705
   MetaNetX MNXR28675

90. anteisopentadecanoyl-phosphatidate cytidylyltransferase, EC 2.7.7.41
   CTP + H+ + 1,2-dianteisopentadecanoyl-sn-glycerol 3-phosphate (12-methyl-tetradecanoyl, anteiso-C15) → CDP-1,2-dianteisopentadecanoylglycerol (12-methyl-tetradecanoyl, anteiso-C15) + Diphosphate  (cytosol)
   Genes: SD15574_RS19285
   MetaNetX MNXR80505

91. anteisopentadecanoyl-CDPdiacylglycerolsn-glycerol-3-phosphate 3-phosphatidyltransferase, EC 2.7.8.5
   CDP-1,2-dianteisopentadecanoylglycerol (12-methyl-tetradecanoyl, anteiso-C15) + Glycerol 3-phosphate → CMP + H+ + Phosphatidylglycerophosphate (12-methyl-tetradecanoyl, anteiso-C15)  (cytosol)
   Genes: SD15574_RS16025
   MetaNetX MNXR28720

92. anteisopentadecanoyl-Phosphatidylglycerophosphate phosphohydrolase, EC 3.1.3.27
   H2O + Phosphatidylglycerophosphate (12-methyl-tetradecanoyl, anteiso-C15) → Phosphatidylglycerol (12-methyl-tetradecanoyl, anteiso-C15) + phosphate  (cytosol)
   Genes: SD15574_RS04715 or SD15574_RS19930
   MetaNetX MNXR28726

93. anteisopentadecanoyl-CDPdiacylglycerol-serine O-phosphatidyltransferase, EC 2.7.8.8
   CDP-1,2-dianteisopentadecanoylglycerol (12-methyl-tetradecanoyl, anteiso-C15) + L-serine → CMP + H+ + Phosphatidylserine (12-methyl-tetradecanoyl, anteiso-C15)  (cytosol)
   Genes: SD15574_RS09880
   MetaNetX MNXR28687

94. anteisopentadecanoyl-phosphatidylserine decarboxylase, EC 4.1.1.65
   H+ + Phosphatidylserine (12-methyl-tetradecanoyl, anteiso-C15) → CO2 + Phosphatidylethanolamine (12-methyl-tetradecanoyl, anteiso-C15)  (cytosol)
   Genes: SD15574_RS01055
   MetaNetX MNXR28693

95. anteisoheptadecanoyl-glycerol-3-phosphate O-acyltransferase, EC 2.3.1.15
   fa12coa,Anteiso-C17:0 CoA Anteisoheptadecanoyl-CoA + Glycerol 3-phosphate → 1-anteisoheptadecanoyl-sn-glycerol 3-phosphate (14-methyl-hexadecanoyl, anteiso-C17) + CoA  (cytosol)
   Genes: SD15574_RS01860 or (SD15574_RS0124505 and SD15574_RS07665)
   MetaNetX MNXR28663

96. anteisoheptadecanoyl-1-acylglycerol-3-phosphate O-acyltransferase, EC 2.3.1.51
   1-anteisoheptadecanoyl-sn-glycerol 3-phosphate (14-methyl-hexadecanoyl, anteiso-C17) + fa12coa,Anteiso-C17:0 CoA Anteisoheptadecanoyl-CoA → CoA + 1,2-dianteisoheptadecanoyl-sn-glycerol 3-phosphate (14-methyl-hexadecanoyl, anteiso-C17)  (cytosol)
   Genes: SD15574_RS07705
   MetaNetX MNXR28671

97. anteisoheptadecanoyl-phosphatidate cytidylyltransferase, EC 2.7.7.41
   CTP + H+ + 1,2-dianteisoheptadecanoyl-sn-glycerol 3-phosphate (14-methyl-hexadecanoyl, anteiso-C17) → CDP-1,2-dianteisoheptadecanoylglycerol (14-methyl-hexadecanoyl, anteiso-C17) + Diphosphate  (cytosol)
   Genes: SD15574_RS19285
   MetaNetX MNXR80502

98. anteisoheptadecanoyl-CDPdiacylglycerolsn-glycerol-3-phosphate 3-phosphatidyltransferase, EC 2.7.8.5
   CDP-1,2-dianteisoheptadecanoylglycerol (14-methyl-hexadecanoyl, anteiso-C17) + Glycerol 3-phosphate → CMP + H+ + Phosphatidylglycerophosphate (14-methyl-hexadecanoyl, anteiso-C17)  (cytosol)
   Genes: SD15574_RS16025
   MetaNetX MNXR28717